Lipopolysaccharide biosynthesis - Escherichia coli O104:H4 2011C-3493 (EAEC)
KEGG pathway esl00540
Organism: Escherichia coli O104:H4 2011C-3493 (EAEC) (Prokaryotes > Bacteria > Enterobacteria > Escherichia)
Genes are placed on KEGG's reference pathway by orthology. The organism may not use every step.
Class: Metabolism > Glycan biosynthesis and metabolism

Lipopolysaccharide (LPS) is the major component of the outer membrane of Gram-negative bacteria consisting of three domains: a hydrophobic anchor called lipid A, a non-repeating core oligosaccharide (OS) and a repetitive glycan polymer called O-antigen or O-polysaccharide (O-PS). The enzymes for the biosynthesis of lipid A are well conserved among Gram-negative bacterial species. The core OS connecting lipid A with O-antigen is divided into inner and outer parts. Five core types, K-12 and R1-R4, are identified in Escherichia coli, with the common inner part composed of Kdo (ketodeoxyoctulosonic acid) and Hep (heptose) residues and the outer part made of various sugar residues. O-antigen is the most variable part used for serotyping of pathogenic Escherichia coli, where about 170 types are known. All three domains are involved in toxicity, pathogenicity, antimicrobial resistance and other activities.

[KDO2-lipid A biosynthesis, Raetz pathway, LpxL-LpxM type (module M00060, complete in this genome)]
1. UDP-N-acetyl-alpha-D-glucosamine => UDP-3-O-(3-hydroxytetradecanoyl)-N-acetylglucosamine. (3R)-3-Hydroxytetradecanoyl-[acyl-carrier protein] + UDP-N-acetyl-alpha-D-glucosamine <=> Acyl-carrier protein + UDP-3-O-(3-hydroxytetradecanoyl)-N-acetylglucosamine (R04567, EC 2.3.1.129). Catalysed by UDP-N-acetylglucosamine acyltransferase: O3K_20665.
2. UDP-3-O-(3-hydroxytetradecanoyl)-N-acetylglucosamine => UDP-3-O-(3-hydroxytetradecanoyl)-D-glucosamine. UDP-3-O-(3-hydroxytetradecanoyl)-N-acetylglucosamine + H2O <=> UDP-3-O-(3-hydroxytetradecanoyl)-D-glucosamine + Acetate (R04587, EC 3.5.1.108). Catalysed by UDP-3-O-[3-hydroxymyristoyl] N-acetylglucosamine deacetylase: lpxC (O3K_21075).
3. UDP-3-O-(3-hydroxytetradecanoyl)-D-glucosamine => UDP-2,3-bis(3-hydroxytetradecanoyl)glucosamine. UDP-3-O-(3-hydroxytetradecanoyl)-D-glucosamine + (3R)-3-Hydroxytetradecanoyl-[acyl-carrier protein] <=> UDP-2,3-bis(3-hydroxytetradecanoyl)glucosamine + Acyl-carrier protein (R04550, EC 2.3.1.191). Catalysed by UDP-3-O-[3-hydroxymyristoyl] glucosamine N-acyltransferase: lpxD (O3K_20675).
4. UDP-2,3-bis(3-hydroxytetradecanoyl)glucosamine => Lipid X. UDP-2,3-bis(3-hydroxytetradecanoyl)glucosamine + H2O <=> UMP + Lipid X (R04549, EC 3.6.1.54). Catalysed by UDP-2,3-diacylglucosamine hydrolase: O3K_18880.
5. UDP-2,3-bis(3-hydroxytetradecanoyl)glucosamine + Lipid X => Lipid A disaccharide. UDP-2,3-bis(3-hydroxytetradecanoyl)glucosamine + Lipid X <=> UDP + Lipid A disaccharide (R04606, EC 2.4.1.182). Catalysed by lipid-A-disaccharide synthase: lpxB (O3K_20660).
6. Lipid A disaccharide => 2,3,2'3'-Tetrakis(3-hydroxytetradecanoyl)-D-glucosaminyl-1,6-beta-D-glucosamine 1,4'-bisphosphate. ATP + Lipid A disaccharide <=> ADP + 2,3,2'3'-Tetrakis(3-hydroxytetradecanoyl)-D-glucosaminyl-1,6-beta-D-glucosamine 1,4'-bisphosphate (R04657, EC 2.7.1.130). Catalysed by tetraacyldisaccharide 4'-kinase: lpxK (O3K_16775).
7. 2,3,2'3'-Tetrakis(3-hydroxytetradecanoyl)-D-glucosaminyl-1,6-beta-D-glucosamine 1,4'-bisphosphate => 3-Deoxy-D-manno-octulosonyl-lipid IV(A). 2,3,2'3'-Tetrakis(3-hydroxytetradecanoyl)-D-glucosaminyl-1,6-beta-D-glucosamine 1,4'-bisphosphate + CMP-3-deoxy-D-manno-octulosonate <=> 3-Deoxy-D-manno-octulosonyl-lipid IV(A) + CMP (R04658, EC 2.4.99.12). Catalysed by 3-deoxy-D-manno-octulosonic-acid transferase: O3K_00675.
8. 3-Deoxy-D-manno-octulosonyl-lipid IV(A) => KDO2-lipid IVA. 3-Deoxy-D-manno-octulosonyl-lipid IV(A) + CMP-3-deoxy-D-manno-octulosonate <=> KDO2-lipid IVA + CMP (R05074, EC 2.4.99.13). Catalysed by 3-deoxy-D-manno-octulosonic-acid transferase: O3K_00675.
9. KDO2-lipid IVA => Lauroyl-KDO2-lipid IV(A). Dodecanoyl-[acyl-carrier protein] + KDO2-lipid IVA <=> Lauroyl-KDO2-lipid IV(A) + Acyl-carrier protein (R05146, EC 2.3.1.241). Catalysed by Kdo2-lipid IVA lauroyltransferase/acyltransferase: O3K_15290.
10. Lauroyl-KDO2-lipid IV(A) => KDO2-lipid A. Tetradecanoyl-[acp] + Lauroyl-KDO2-lipid IV(A) <=> KDO2-lipid A + Acyl-carrier protein (R05075, EC 2.3.1.243). Catalysed by lauroyl-Kdo2-lipid IVA myristoyltransferase: O3K_10655, O3K_22085.

[Further reactions]
* 1-Dephospho-KDO2-lipid A => 1-PEtN-KDO2-lipid A. Phosphatidylethanolamine + 1-Dephospho-KDO2-lipid A <=> Diacylglycerol + 1-PEtN-KDO2-lipid A (R12202, EC 2.7.8.43). Catalysed by lipid A ethanolaminephosphotransferase: O3K_23305.
* Undecaprenyl phosphate alpha-L-Ara4N + 2,3,2'3'-Tetrakis(3-hydroxytetradecanoyl)-D-glucosaminyl-1,6-beta-D-glucosamine 1,4'-bisphosphate => Lipid IIA. Undecaprenyl phosphate alpha-L-Ara4N + 2,3,2'3'-Tetrakis(3-hydroxytetradecanoyl)-D-glucosaminyl-1,6-beta-D-glucosamine 1,4'-bisphosphate <=> Lipid IIA + di-trans,poly-cis-Undecaprenyl phosphate (R09773, EC 2.4.2.43). Catalysed by 4-amino-4-deoxy-L-arabinose transferase: arnT (O3K_08205).
* Lipid IIA => Lipid IIB. Palmitoylphosphatidylcholine + Lipid IIA <=> 2-Acyl-sn-glycero-3-phosphocholine + Lipid IIB (R12206, EC 2.3.1.251). Catalysed by lipid IVA palmitoyltransferase: pagP (O3K_18480).
* 2,3,2'3'-Tetrakis(3-hydroxytetradecanoyl)-D-glucosaminyl-1,6-beta-D-glucosamine 1,4'-bisphosphate => Lipid IVB. Palmitoylphosphatidylcholine + 2,3,2'3'-Tetrakis(3-hydroxytetradecanoyl)-D-glucosaminyl-1,6-beta-D-glucosamine 1,4'-bisphosphate <=> 2-Acyl-sn-glycero-3-phosphocholine + Lipid IVB (R12187, EC 2.3.1.251). Catalysed by lipid IVA palmitoyltransferase: pagP.
* Undecaprenyl phosphate alpha-L-Ara4N + Lipid IVB => Lipid IIB. Undecaprenyl phosphate alpha-L-Ara4N + Lipid IVB <=> Lipid IIB + di-trans,poly-cis-Undecaprenyl phosphate (R12207, EC 2.4.2.43). Catalysed by 4-amino-4-deoxy-L-arabinose transferase: arnT.
* Deacyl-lipid IVA => Deacyl-lipid IVB. Palmitoylphosphatidylcholine + Deacyl-lipid IVA <=> 2-Acyl-sn-glycero-3-phosphocholine + Deacyl-lipid IVB (R12200, EC 2.3.1.251). Catalysed by lipid IVA palmitoyltransferase: pagP.
* KDO2-lipid IVA => (9Z)-Hexadec-9-enoyl-KDO2-lipid IV(A). Hexadecenoyl-[acyl-carrier protein] + KDO2-lipid IVA <=> (9Z)-Hexadec-9-enoyl-KDO2-lipid IV(A) + Acyl-carrier protein (R10906, EC 2.3.1.242). Catalysed by KDO2-lipid IV(A) palmitoleoyltransferase: O3K_07480.
* (9Z)-Hexadec-9-enoyl-KDO2-lipid IV(A) => Palmitoleoyl-myristoyl-KDO2-lipid A. Tetradecanoyl-[acp] + (9Z)-Hexadec-9-enoyl-KDO2-lipid IV(A) <=> Palmitoleoyl-myristoyl-KDO2-lipid A + Acyl-carrier protein (R12197, EC 2.3.1.243). Catalysed by lauroyl-Kdo2-lipid IVA myristoyltransferase: O3K_10655, O3K_22085.
* Undecaprenyl phosphate alpha-L-Ara4N + KDO2-lipid A => alpha-Kdo-(2->4)-alpha-Kdo-(2->6)-[4-P-L-Ara4N]-lipid A. KDO2-lipid A + Undecaprenyl phosphate alpha-L-Ara4N <=> alpha-Kdo-(2->4)-alpha-Kdo-(2->6)-[4-P-L-Ara4N]-lipid A + di-trans,poly-cis-Undecaprenyl phosphate (R09781, EC 2.4.2.43). Catalysed by 4-amino-4-deoxy-L-arabinose transferase: arnT.
* KDO2-lipid A => KDO2-lipid A 1-diphosphate. di-trans,poly-cis-Undecaprenyl diphosphate + KDO2-lipid A <=> di-trans,poly-cis-Undecaprenyl phosphate + KDO2-lipid A 1-diphosphate (R11186, EC 2.7.4.29). Catalysed by Kdo2-lipid A phosphotransferase: O3K_08570.
* KDO2-lipid A => PEtN-KDO2-lipid A. Phosphatidylethanolamine + KDO2-lipid A <=> 1,2-Diacyl-sn-glycerol + PEtN-KDO2-lipid A (R11204, EC 2.7.8.42). Catalysed by KDO II ethanolaminephosphotransferase: O3K_01155.
* KDO2-lipid A => KDO2-lipid A 1-(2-aminoethyl diphosphate). Phosphatidylethanolamine + KDO2-lipid A <=> Diacylglycerol + KDO2-lipid A 1-(2-aminoethyl diphosphate) (R11555, EC 2.7.8.43). Catalysed by lipid A ethanolaminephosphotransferase: O3K_23305.
* KDO2-lipid A 1-(2-aminoethyl diphosphate) => KDO2-lipid A 1,4'-bis(2-aminoethyl diphosphate). Phosphatidylethanolamine + KDO2-lipid A 1-(2-aminoethyl diphosphate) <=> Diacylglycerol + KDO2-lipid A 1,4'-bis(2-aminoethyl diphosphate) (R11557, EC 2.7.8.43). Catalysed by lipid A ethanolaminephosphotransferase: O3K_23305.
* KDO2-lipid A => C16-KDO2-lipid A. Palmitoylphosphatidylcholine + KDO2-lipid A <=> 2-Acyl-sn-glycero-3-phosphocholine + C16-KDO2-lipid A (R12211, EC 2.3.1.251). Catalysed by lipid IVA palmitoyltransferase: pagP.
* Octadecanoyl-[acyl-carrier protein] + H. pylori KDO2-lipid IVA <=> Stearoyl-KDO2-lipid IVA + Acyl-carrier protein (R12193, EC 2.3.1.-). Catalysed by Kdo2-lipid IVA lauroyltransferase/acyltransferase: O3K_15290.
* 3-Deoxy-D-manno-octulosonyl-lipid IV(A) + CMP-3-deoxy-D-manno-octulosonate <=> Di[3-deoxy-D-manno-octulosonyl]-lipid IV(A) + CMP (R06285, EC 2.4.99.13). Catalysed by 3-deoxy-D-manno-octulosonic-acid transferase: O3K_00675.

[Other genes on the map]
* O3K_00680: lipopolysaccharide core biosynthesis protein [K02849; EC 2.4.99.25]
* O3K_00685: glucosyltransferase I RfaG [K02844; EC 2.4.1.-]
* O3K_00690: lipopolysaccharide core heptose(I) kinase RfaP [K02848; EC 2.7.1.235]
* O3K_00695: lipopolysaccharide 1,3-galactosyltransferase [K03275; EC 2.4.1.-]
* O3K_00700: lipopolysaccharide core biosynthesis protein [K02850; EC 2.7.1.-]
* O3K_00705: lipopolysaccharide 1,2-glucosyltransferase [K03279; EC 2.4.1.58]
* O3K_00710: lipopolysaccharide 1,2-N-acetylglucosaminetransferase [K00713; EC 2.4.1.-]
* O3K_00715: O-antigen ligase RfaL [K02847; EC 2.4.99.26]
* O3K_00720: ADP-heptose:LPS heptosyl transferase I [K02841; EC 2.4.99.23]
* O3K_00725: ADP-heptose:LPS heptosyltransferase II [K02843; EC 2.4.99.24]
* O3K_00750: putative glycosyl transferase [K19354; EC 2.4.1.-]
* O3K_22075: Glycosyl transferase [K23160]
* O3K_24055: hypothetical protein [K19353; EC 2.7.8.-]

[Compounds on the reference map, across all species]
UDP-N-acetyl-alpha-D-glucosamine; Acyl-carrier protein; 3-Deoxy-D-manno-octulosonate; Octadecanoyl-[acyl-carrier protein]; CMP-3-deoxy-D-manno-octulosonate; UDP-2,3-bis(3-hydroxytetradecanoyl)glucosamine; UDP-3-O-(3-hydroxytetradecanoyl)-N-acetylglucosamine; Lipid X; 2,3,2'3'-Tetrakis(3-hydroxytetradecanoyl)-D-glucosaminyl-1,6-beta-D-glucosamine 1,4'-bisphosphate; Lipid A disaccharide; Dodecanoyl-[acyl-carrier protein]; Tetradecanoyl-[acp]; UDP-3-O-(3-hydroxytetradecanoyl)-D-glucosamine; 3-Deoxy-D-manno-octulosonyl-lipid IV(A); KDO2-lipid IVA; KDO2-lipid A; Lauroyl-KDO2-lipid IV(A); ADP-L-glycero-beta-D-manno-heptose; Undecaprenyl phosphate alpha-L-Ara4N; 4-O-Phospho-alpha-Kdo-(2->6)-lipid IVA; Lipid IIA; alpha-Kdo-(2->4)-alpha-Kdo-(2->6)-[4-P-L-Ara4N]-lipid A; (9Z)-Hexadec-9-enoyl-KDO2-lipid IV(A); KDO2-lipid A 1-diphosphate; PEtN-KDO2-lipid A; KDO2-lipid A 1-(2-aminoethyl diphosphate); KDO2-lipid A 1,4'-bis(2-aminoethyl diphosphate); Lipid IVB; Deacyl-lipid IVB; Deacyl-lipid IVA; H. pylori KDO2-lipid A; Palmitoleoyl-myristoyl-KDO2-lipid A; 3'-O-Deacylated KDO2-lipid A; C16-KDO2-lipid A; 1-Dephospho-KDO2-lipid A; 1-PEtN-KDO2-lipid A; 1-PEtN-KDO-lipid A; 4'-Dephosphorylated 1-PEtN-KDO-lipid A; H. pylori KDO-lipid A; Stearoyl-KDO2-lipid IVA; Lipid IIB; (S)-2-Hydroxymyristate-modified lipid A; H. pylori KDO2-lipid IVA

[Modules complete in this genome]
* KDO2-lipid A biosynthesis, Raetz pathway, LpxL-LpxM type (M00060)

[Related pathways]
* Amino sugar and nucleotide sugar metabolism; Biosynthesis of various nucleotide sugars
